Purine metabolism in Eisenbergiella tayi
Subsystem of 1432052.3 (emmamglass/ProbioticsAndWomensHealth), a genome-scale metabolic model of Eisenbergiella tayi. It holds 74 reactions and 150 genes.
The model file names no subsystems; reactions are grouped by the subsystem or pathway that their identifiers have in BiGG, VMH, KEGG or MetaCyc, so a group may be only a fragment of its pathway.
Gene identifiers with a prefix, such as tsu:Tresu_0482, appear to be sequence matches in KEGG and can belong to other species.

1. Phosphoribosylaminoimidazole-Succinocarboxamide Synthetase (rxn37546_c), EC 6.3.2.6
   L-Aspartate + 5'-Phosphoribosyl-4-carboxy-5-aminoimidazole + ATP → SAICAR + ADP + Phosphate + 2 H+  (cytosol)
   Genes: tsu:Tresu_0482 or csci:HDCHBGLK_02778 or mik:FOE78_19025

2. 6-N-(1,2-Dicarboxyethyl)Amp Amp-Lyase (rxn35698_c), EC 4.3.2.2
   SAICAR ⇌ Fumarate + AICAR  (cytosol)
   Genes: blab:EYS05_11495

3. 6-N-(1,2-dicarboxyethyl)AMP AMP-lyase (rxn27708_c), EC 4.3.2.2
   Adenylosuccinate ⇌ AMP + Fumarate  (cytosol)
   Genes: blab:EYS05_11495

4. 10-Formyltetrahydrofolate:5'-phosphoribosyl-5-amino-4- (rxn27692_c), EC 2.1.2.3
   10-Formyltetrahydrofolate + AICAR ⇌ Tetrahydrofolate + FAICAR  (cytosol)
   Genes: bpro:PMF13cell1_02529

5. Phosphoribosylglycinamide Formyltransferase (rxn32750_c), EC 2.1.2.2
   10-Formyltetrahydrofolate + GAR ⇌ H+ + Tetrahydrofolate + N-Formyl-GAR  (cytosol)
   Genes: csci:HDCHBGLK_02218

6. Phosphoribosylformylglycinamidine Synthase (rxn32174_c), EC 6.3.5.3
   N-Formyl-GAR + H2O + ATP + L-Glutamine → ADP + Phosphate + L-Glutamate + H+ + 5'-Phosphoribosylformylglycinamidine  (cytosol)
   Genes: rob:CK5_21050 or hco:LOKO_01542

7. Phosphoribosylformylglycinamidine Cyclo-Ligase (rxn32851_c), EC 6.3.3.1
   5'-Phosphoribosylformylglycinamidine + ATP ⇌ AIR + ADP + Phosphate + H+  (cytosol)
   Genes: erm:EYR00_11420 or bpro:PMF13cell1_05378 or clt:CM240_2724 or csh:Closa_1608 or ruk:A4V00_16220

8. IMP 1,2-hydrolase (decyclizing) (rxn30710_c), EC 2.1.2.3, 3.5.4.10
   FAICAR → IMP + H2O  (cytosol)
   Genes: bpro:PMF13cell1_02529 or cbol:CGC65_16620

9. IMP dehydrogenase (rxn27944_c), EC 1.1.1.205
   H2O + NAD + IMP ⇌ NADH + H+ + XMP  (cytosol)
   Genes: bpb:bpr_I2437 or csci:HDCHBGLK_02693 or rjg:CCGE525_04650 or mla:Mlab_1382

10. Gmp Synthetase (rxn27919_c), EC 6.3.4.1, 6.3.5.2
   ATP + NH3 + XMP → PPi + AMP + 3 H+ + GMP  (cytosol)
   Genes: cew:EKH84_19770 or csci:HDCHBGLK_01950

11. 5'-AMP nucleotidase (rxn30908_c), EC 3.1.3.5
   H2O + GMP ⇌ Phosphate + Guanosine  (cytosol)
   Genes: hsd:SD1D_0142 or awo:Awo_c01820 or bih:BIP78_1623 or ibu:IB211_02952c or hip:CGSHiEE_04680 or bpro:PMF13cell1_04066

12. Guanosine ribohydrolase (rxn15229_c), EC 3.2.2.1
   Guanosine + H2O ⇌ Guanine + beta-D-Ribofuranose  (cytosol)
   Genes: anr:Ana3638_09540 or plw:D5F53_14350 or acel:acsn021_08320

13. Diphosphate 5-Phospho-Alpha-D-Ribosyltransferase (rxn32386_c), EC 2.4.2.22, 2.4.2.7, 2.4.2.8
   Guanine + PRPP → PPi + H+ + GMP  (cytosol)
   Genes: cbol:CGC65_28935 or syf:Synpcc7942_2454 or bpb:bpr_I2906 or capr:EQM14_01920

14. Guanylate Kinase (rxn32176_c), EC 2.7.4.8
   ATP + H+ + GMP ⇌ ADP + GDP  (cytosol)
   Genes: bhu:bhn_I1516 or bpro:PMF13cell1_01362

15. Deoxyguanosine:orthophosphate ribosyltransferase (rxn01446_c), EC 2.4.2.1, 2.4.2.4
   deoxyribose-1-phosphate + Guanine → Phosphate + Deoxyguanosine  (cytosol)
   Genes: bhu:bhn_I1293 or apv:Apar_0977

16. dGTP triphosphohydrolase (rxn01352_c), EC 3.1.5.1
   dGTP + H2O ⇌ Deoxyguanosine + Triphosphate + H+  (cytosol)
   Genes: bhu:bhn_I0804

17. Purine Nucleoside Phosphorylase (rxn30189_c), EC 2.4.2.1, 2.4.2.15
   Guanine + Ribose 1-phosphate → Phosphate + Guanosine  (cytosol)
   Genes: bhu:bhn_I1293 or apv:Apar_0977

18. Inosinase (rxn37600_c), EC 3.2.2.1, 3.2.2.2
   Inosine + H2O ⇌ HYXN + beta-D-Ribofuranose  (cytosol)
   Genes: anr:Ana3638_09540 or plw:D5F53_14350 or acel:acsn021_08320

19. Inosine:Phosphate Alpha-D-Ribosyltransferase (rxn01358_c), EC 2.4.2.1, 2.4.2.15
   HYXN + Ribose 1-phosphate → Phosphate + Inosine  (cytosol)
   Genes: bhu:bhn_I1293 or apv:Apar_0977

20. 5'-AMP nucleotidase (rxn30907_c), EC 3.1.3.5, 3.1.3.99
   H2O + IMP ⇌ Phosphate + Inosine  (cytosol)
   Genes: hsd:SD1D_0142 or awo:Awo_c01820 or bih:BIP78_1623 or ibu:IB211_02952c or hip:CGSHiEE_04680 or bpro:PMF13cell1_04066

21. Deoxyinosine:orthophosphate ribosyltransferase (rxn01985_c), EC 2.4.2.1, 2.4.2.4
   HYXN + deoxyribose-1-phosphate → Deoxyinosine + Phosphate  (cytosol)
   Genes: bhu:bhn_I1293 or apv:Apar_0977

22. Hypoxanthine Phosphoribosyltransferase (rxn32969_c), EC 2.4.2.8
   PRPP + HYXN → PPi + H+ + IMP  (cytosol)
   Genes: bpb:bpr_I2906

23. ADENYLOSUCCINATE-SYNTHASE-RXN (rxn27686_c), EC 6.3.4.4
   GTP + L-Aspartate + IMP → Adenylosuccinate + Phosphate + GDP + 2 H+  (cytosol)
   Genes: rix:RO1_11300

24. N-Ribosyladenine Ribohydrolase (rxn37586_c), EC 3.2.2.1, 3.2.2.7
   Adenosine + H2O ⇌ Adenine + beta-D-Ribofuranose  (cytosol)
   Genes: anr:Ana3638_09540 or plw:D5F53_14350 or acel:acsn021_08320

25. ADENPRIBOSYLTRAN-RXN (rxn38024_c), EC 2.4.2.7, 2.4.2.8
   Adenine + PRPP → PPi + AMP + H+  (cytosol)
   Genes: cbol:CGC65_28935 or syf:Synpcc7942_2454 or bpb:bpr_I2906 or capr:EQM14_01920

26. Purine Nucleoside Phosphorylase (rxn30188_c), EC 2.4.2.1
   Phosphate + Adenosine ⇌ Adenine + Ribose 1-phosphate  (cytosol)
   Genes: bhu:bhn_I1293 or apv:Apar_0977

27. Deoxyadenosine:orthophosphate ribosyltransferase (rxn01859_c), EC 2.4.2.1
   Adenine + deoxyribose-1-phosphate → Phosphate + Deoxyadenosine  (cytosol)
   Genes: bhu:bhn_I1293 or apv:Apar_0977

28. Xanthosine:Orthophosphate Ribosyltransferase (rxn33382_c), EC 2.4.2.-, 2.4.2.1
   XAN + Ribose 1-phosphate → Phosphate + Xanthosine  (cytosol)
   Genes: bhu:bhn_I1293 or apv:Apar_0977

29. RXN0-363 (rxn32246_c), EC 3.2.2.1, 3.2.2.8
   Xanthosine + H2O ⇌ XAN + D-Ribose  (cytosol)
   Genes: anr:Ana3638_09540 or plw:D5F53_14350 or acel:acsn021_08320

30. Xmp:Pyrophosphate Phosphoribosyltransferase (rxn33365_c), EC 2.4.2.22, 2.4.2.8
   PRPP + XAN → PPi + H+ + XMP  (cytosol)
   Genes: bpb:bpr_I2906

31. GMP synthase (rxn38134_c), EC 6.3.5.2
   H2O + ATP + L-Glutamine + XMP → PPi + AMP + L-Glutamate + 3 H+ + GMP  (cytosol)
   Genes: cew:EKH84_19770 or csci:HDCHBGLK_01950

32. Xanthosine 5'-Phosphate Phosphohydrolase (rxn33762_c), EC 3.1.3.5
   H2O + XMP → Phosphate + Xanthosine  (cytosol)
   Genes: hsd:SD1D_0142 or awo:Awo_c01820 or bih:BIP78_1623 or ibu:IB211_02952c or hip:CGSHiEE_04680 or bpro:PMF13cell1_04066

33. Adenylate Cyclase, Nucleus (rxn35429_c), EC 4.6.1.1
   ATP → cAMP + PPi + H+  (cytosol)
   Genes: dti:Desti_4328 or oac:Oscil6304_3947 or non:NOS3756_46380 or rti:DC20_06210 or lmay:DPV73_09400 or dpr:Despr_0723 or lbo:LBWT_16550 or abac:LuPra_00042 or msa:Mycsm_05708 or oac:Oscil6304_2141 or lfs:HFV01_24045 or dwd:DSCW_13720 or mets:DK389_24730 or doa:AXF15_00100 or bdc:DOE51_05250 or oni:Osc7112_4059 or aba:Acid345_2395 or lfa:LFA_3310 or caq:IM40_04345 or kim:G3T16_17190 or asd:AS9A_4144 or rrs:RoseRS_2694 or bok:DM82_134 or mic:Mic7113_3606 or len:LEP3755_10520 or pser:ABRG53_f005 or sulr:B649_05835 or dba:Dbac_0632 or cap:CLDAP_05270 or oac:Oscil6304_3621 or rho:RHOM_03140 or oxy:HCG48_24790 or arp:NIES39_A07050 or rsi:Runsl_0254 or oac:Oscil6304_5106 or moc:BB934_40155 or lbj:LBJ_0722 or tpx:Turpa_3920 or bof:FQV39_14950 or ter:Tery_3412 or oni:Osc7112_3417 or marm:YQ22_00940 or arp:NIES39_E02730 or rga:RGR602_CH00817 or fri:FraEuI1c_6737 or afla:FHG64_03380 or sok:D0B54_19505 or rhl:LPU83_pLPU83d0820 or mpro:BJP34_29000

34. Adenosine 3',5'-Phosphate 5'-Nucleotidohydrolase, Nucleus (rxn35432_c), EC 3.1.4.17, 3.1.4.53
   H2O + cAMP → AMP + H+  (cytosol)
   Genes: psyr:N018_02350 or peh:Spb1_23720 or fsy:FsymDg_3445 or nue:C5F50_10240 or ccoh:SAMEA4530647_0482

35. Guanylate Cyclase, Nucleus (rxn35443_c), EC 4.6.1.1, 4.6.1.2
   GTP → cGMP + PPi + H+  (cytosol)
   Genes: dti:Desti_4328 or oac:Oscil6304_3947 or non:NOS3756_46380 or rti:DC20_06210 or lmay:DPV73_09400 or dpr:Despr_0723 or lbo:LBWT_16550 or abac:LuPra_00042 or msa:Mycsm_05708 or oac:Oscil6304_2141 or lfs:HFV01_24045 or dwd:DSCW_13720 or mets:DK389_24730 or doa:AXF15_00100 or bdc:DOE51_05250 or oni:Osc7112_4059 or aba:Acid345_2395 or lfa:LFA_3310 or caq:IM40_04345 or kim:G3T16_17190 or asd:AS9A_4144 or rrs:RoseRS_2694 or bok:DM82_134 or mic:Mic7113_3606 or len:LEP3755_10520 or pser:ABRG53_f005 or sulr:B649_05835 or dba:Dbac_0632 or cap:CLDAP_05270 or oac:Oscil6304_3621 or rho:RHOM_03140 or oxy:HCG48_24790 or arp:NIES39_A07050 or rsi:Runsl_0254 or oac:Oscil6304_5106 or moc:BB934_40155 or lbj:LBJ_0722 or tpx:Turpa_3920 or bof:FQV39_14950 or ter:Tery_3412 or oni:Osc7112_3417 or marm:YQ22_00940 or arp:NIES39_E02730 or rga:RGR602_CH00817 or fri:FraEuI1c_6737 or afla:FHG64_03380 or sok:D0B54_19505 or rhl:LPU83_pLPU83d0820 or mpro:BJP34_29000

36. Gtp Diphosphokinase (rxn33193_c), EC 2.7.6.5
   ATP + GTP ⇌ Guanosine 5'-triphosphate,3'-diphosphate + AMP + 2 H+  (cytosol)
   Genes: cpro:CPRO_04790 or bpb:bpr_I1346 or bcf:bcf_25655 or clj:CLJU_c30620 or bhu:bhn_I0545

37. Guanosine-5'-Triphosphate,3'-Diphosphate Pyrophosphatase (rxn33412_c), EC 3.6.1.11, 3.6.1.40
   H2O + Guanosine 5'-triphosphate,3'-diphosphate → Phosphate + H+ + Guanosine 3',5'-bis(diphosphate)  (cytosol)
   Genes: bhu:bhn_I1623

38. Guanosine-3',5'-bis(diphosphate) 3'-pyrophosphohydrolase (rxn33062_c), EC 3.1.7.2
   Guanosine 3',5'-bis(diphosphate) + H2O → PPi + GDP  (cytosol)
   Genes: bpb:bpr_I1346

39. P1,P4-Bis(5'-nucleosyl)-tetraphosphate nucleotidohydrolase (rxn02020_c), EC 3.6.1.17
   XppppX + H2O → XMP + XTP + H+  (cytosol)
   Genes: bvo:Pan97_18320 or abi:Aboo_0905

40. XTP pyrophosphohydrolase (rxn01962_c), EC 3.6.1.-, 3.6.1.19, 3.6.1.66
   XTP + H2O → PPi + 2 H+ + XMP  (cytosol)
   Genes: carg:RSJ17_20490 or ntr:B0W44_04475 or hadh:FRZ61_49710 or bpro:PMF13cell1_00791 or pbq:C3V37_07720

41. Bis(5'-Nucleosyl)-Tetraphosphatase (Asymmetrical) (rxn32324_c), EC 3.6.1.17
   GppppG + H2O → GMP + GTP + H+  (cytosol)
   Genes: bvo:Pan97_18320 or abi:Aboo_0905

42. 1-(5'-Phosphoribosyl)-5-Amino-4-Imidazolecarboxamide:Pyrophosphate Phosphoribosyltransferase (rxn03039_c), EC 2.4.2.7
   5-Amino-4-imidazolecarboxyamide + PRPP → AICAR + PPi + H+  (cytosol)
   Genes: cbol:CGC65_28935 or syf:Synpcc7942_2454 or capr:EQM14_01920

43. 3.6.4.9-RXN (rxn38233_c), EC 3.6.1.15, 3.6.1.3, 3.6.1.5
   H2O + ATP → ADP + Phosphate + H+  (cytosol)
   Genes: arf:AR1Y2_1817 or mana:MAMMFC1_02834 or sbr:SY1_03580 or cfm:BJL90_02685 or bfx:BC359_08535 or krs:EQG70_02690 or aaxa:NCTC10138_00241 or mmc:Mmcs_3948 or cki:Calkr_2296 or saf:SULAZ_1426 or byl:A4V09_12620 or rus:RBI_II00196

44. Glutamine Ribosylpyrophosphate 5-Phosphate Amidotransferase (rxn28100_c), EC 2.4.2.14
   H2O + L-Glutamine + PRPP → 5-Phosphoribosylamine + PPi + L-Glutamate + H+  (cytosol)
   Genes: ptu:PTUN_a1314 or bhu:bhn_I2086 or acac:EYQ97_15625

45. Phosphoribosylglycinamide Synthetase (rxn27916_c), EC 6.3.4.13
   ATP + Glycine + 5-Phosphoribosylamine → GAR + ADP + Phosphate + H+  (cytosol)
   Genes: cso:CLS_19480

46. Sulfate Adenylyltransferase (rxn33490_c), EC 2.7.7.4
   PPi + APS → ATP + Sulfate  (cytosol)
   Genes: ruj:E5Z56_09535 or apai:APAC_2597 or gsu:GSU1718 or xau:Xaut_1400 or star:G3545_22785 or ttm:Tthe_1587 or gao:A2G06_08380 or rpe:RPE_1761 or echi:FKX85_05945

47. 2'-Deoxyinosine-5'-triphosphate pyrophosphohydrolase (rxn02518_c), EC 3.6.1.-, 3.6.1.19
   dITP + H2O → dIMP + PPi + 2 H+  (cytosol)
   Genes: carg:RSJ17_20490 or ntr:B0W44_04475 or hadh:FRZ61_49710 or bpro:PMF13cell1_00791 or pbq:C3V37_07720

48. GTP diphosphohydrolase (diphosphate-forming) (rxn33568_c), EC 3.6.1.19, 3.6.1.8
   H2O + GTP → PPi + 2 H+ + GMP  (cytosol)
   Genes: carg:RSJ17_20490 or ntr:B0W44_04475 or hadh:FRZ61_49710 or bpro:PMF13cell1_00791 or pbq:C3V37_07720

49. Inosine 5'-triphosphate pyrophosphohydrolase (rxn32148_c), EC 3.6.1.-, 3.6.1.19, 3.6.1.8
   ITP + H2O → PPi + 2 H+ + IMP  (cytosol)
   Genes: carg:RSJ17_20490 or ntr:B0W44_04475 or hadh:FRZ61_49710 or bpro:PMF13cell1_00791 or pbq:C3V37_07720

50. APS:ATP adenylyltransferase (rxn35431_c), EC 2.7.7.53
   ATP + APS → Sulfate + H+ + AppppA  (cytosol)
   Genes: paeq:R50912_01205 or ave:Arcve_1131 or thm:CL1_0673

51. P1,P4-Bis(5'-Adenosyl)-Tetraphosphate Adenylohydrolase (rxn00133_c), EC 3.6.1.17, 3.6.1.61
   AppppA + H2O ⇌ ATP + AMP + H+  (cytosol)
   Genes: bvo:Pan97_18320 or abi:Aboo_0905 or dpd:Deipe_3189

52. ADP:ATP adenylyltransferase (rxn35428_c), EC 2.7.7.53
   ATP + ADP → Phosphate + H+ + AppppA  (cytosol)
   Genes: paeq:R50912_01205 or ave:Arcve_1131 or thm:CL1_0673

53. 5'-Nucleotidase (rxn31973_c), EC 3.1.3.5
   H2O + AMP → Phosphate + Adenosine  (cytosol)
   Genes: hsd:SD1D_0142 or awo:Awo_c01820 or bih:BIP78_1623 or ibu:IB211_02952c or hip:CGSHiEE_04680 or bpro:PMF13cell1_04066

54. 2'-Deoxyadenosine 5'-monophosphate phosphohydrolase (rxn33474_c), EC 3.1.3.5
   dAMP + H2O → Deoxyadenosine + Phosphate  (cytosol)
   Genes: hsd:SD1D_0142 or awo:Awo_c01820 or bih:BIP78_1623 or ibu:IB211_02952c or hip:CGSHiEE_04680 or fsa:C5Q98_00870 or bpro:PMF13cell1_04066

55. Adenylylsulfate Kinase (rxn27688_c), EC 2.7.1.25
   ATP + APS ⇌ ADP + 3-phosphoadenylylsulfate + H+  (cytosol)
   Genes: xau:Xaut_1400 or star:G3545_22785 or rpe:RPE_1761

56. Adp-Ribose Pyrophosphatase (rxn28560_c), EC 3.6.1.-, 3.6.1.13, 3.6.1.21
   ADPribose + H2O → AMP + 2 H+ + ribose-5-phosphate  (cytosol)
   Genes: rto:RTO_17360 or mla:Mlab_0185 or elim:B2M23_04305 or bpb:bpr_I2873

57. 5-carboxyamino-1-(5-phospho-D-ribosyl)imidazole carboxymutase (rxn05115_c), EC 5.4.99.18
   5'-Phosphoribosyl-4-carboxy-5-aminoimidazole → 5-phosphoribosyl-5-carboxyaminoimidazole + H+  (cytosol)
   Genes: eel:EUBELI_00548 or thy:A3L12_03135

58. 2'-Deoxyguanosine 5'-diphosphate:oxidized-thioredoxin (rxn30429_c), EC 1.17.4.1
   GDP + trdrd ⇌ H2O + dGDP + trdox  (cytosol)
   Genes: nfn:NFRAN_1857 or fpa:FPR_04280 or bcel:BcellWH2_00717

59. dATP:pyruvate O2-phosphotransferase (rxn35430_c), EC 2.7.1.40
   Phosphoenolpyruvate + H+ + dGDP ⇌ Pyruvate + dGTP  (cytosol)
   Genes: bhu:bhn_I0075

60. GTP:pyruvate 2-O-phosphotransferase (rxn35442_c), EC 2.7.1.40
   GDP + Phosphoenolpyruvate + H+ ⇌ Pyruvate + GTP  (cytosol)
   Genes: bhu:bhn_I0075

61. dATP:pyruvate 2-O-phosphotransferase (rxn35439_c), EC 2.7.1.40
   Phosphoenolpyruvate + H+ + dADP ⇌ Pyruvate + dATP  (cytosol)
   Genes: bhu:bhn_I0075

62. 2'-Deoxyguanosine 5'-triphosphate diphosphohydrolase (rxn32974_c), EC 3.6.1.-, 3.6.1.19
   H2O + dGTP → dGMP + PPi + 2 H+  (cytosol)
   Genes: carg:RSJ17_20490 or ntr:B0W44_04475 or hadh:FRZ61_49710 or bpro:PMF13cell1_00791 or pbq:C3V37_07720

63. 2'-Deoxyguanosine 5'-monophosphate phosphohydrolase (rxn32378_c), EC 3.1.3.5
   H2O + dGMP → Phosphate + Deoxyguanosine  (cytosol)
   Genes: hsd:SD1D_0142 or awo:Awo_c01820 or bih:BIP78_1623 or ibu:IB211_02952c or hip:CGSHiEE_04680 or fsa:C5Q98_00870 or bpro:PMF13cell1_04066

64. Dgmp Phosphotransferase (rxn32939_c), EC 2.7.4.12, 2.7.4.8
   ATP + H+ + dGMP ⇌ ADP + dGDP  (cytosol)
   Genes: bhu:bhn_I1516 or bpro:PMF13cell1_01362

65. 2'-Deoxyadenosine 5'-diphosphate:oxidized-thioredoxin (rxn30428_c), EC 1.17.4.1
   ADP + trdrd ⇌ H2O + dADP + trdox  (cytosol)
   Genes: nfn:NFRAN_1857 or fpa:FPR_04280 or bcel:BcellWH2_00717

66. Atp:Damp Phosphotransferase (rxn32473_c), EC 2.7.4.11, 2.7.4.3
   ATP + H+ + dAMP ⇌ ADP + dADP  (cytosol)
   Genes: bpb:bpr_I0615

67. 2',3'-Cyclic GMP 3'-nucleotidohydrolase (rxn19339_c), EC 3.1.4.16
   2',3'-Cyclic GMP + H2O ⇌ Gp + H+  (cytosol)
   Genes: ibu:IB211_02952c

68. 3'-nucleotidase (GMP) (rxn17765_c), EC 3.1.3.6
   H2O + Gp → Phosphate + Guanosine  (cytosol)
   Genes: ibu:IB211_02952c

69. 2',3'-Cyclic AMP 3'-nucleotidohydrolase (rxn19338_c), EC 3.1.4.16
   2',3'-Cyclic AMP + H2O ⇌ 3'-AMP + H+  (cytosol)
   Genes: ibu:IB211_02952c

70. 3'-Adenosine monophosphate phosphohydrolase (rxn17763_c), EC 3.1.3.6
   H2O + 3'-AMP → Phosphate + Adenosine  (cytosol)
   Genes: ibu:IB211_02952c

71. ATP:carbamate phosphotransferase (rxn37674_c), EC 2.7.2.2
   ADP + 2 H+ + Carbamoylphosphate → ATP + CO2 + NH3  (cytosol)
   Genes: bpb:bpr_I0197

72. Urate,Nadh:Oxygen Oxidoreductase (5-Hydroxyisourate Forming) (rxn16356_c), EC 1.14.13.113
   Urate + NADH + O2 + H+ → 5-Hydroxyisourate + H2O + NAD  (cytosol)
   Genes: kgy:EHF36_08190

73. Adenylokinase (rxn27685_c), EC 2.7.4.3
   ATP + AMP + H+ ⇌ 2 ADP  (cytosol)
   Genes: bpb:bpr_I0615

74. ATP Pyrophosphatase (rxn33891_c), EC 3.6.1.8
   H2O + ATP → PPi + AMP + 2 H+  (cytosol)
   Genes: nah:F5544_28270

Genes: bhu:bhn_I0804, tsu:Tresu_0482, csci:HDCHBGLK_02778, mik:FOE78_19025, bpro:PMF13cell1_02529, cbol:CGC65_16620, dti:Desti_4328, oac:Oscil6304_3947, non:NOS3756_46380, rti:DC20_06210, lmay:DPV73_09400, dpr:Despr_0723, lbo:LBWT_16550, abac:LuPra_00042, msa:Mycsm_05708, oac:Oscil6304_2141, lfs:HFV01_24045, dwd:DSCW_13720, mets:DK389_24730, doa:AXF15_00100, bdc:DOE51_05250, oni:Osc7112_4059, aba:Acid345_2395, lfa:LFA_3310, caq:IM40_04345, kim:G3T16_17190, asd:AS9A_4144, rrs:RoseRS_2694, bok:DM82_134, mic:Mic7113_3606, len:LEP3755_10520, pser:ABRG53_f005, sulr:B649_05835, dba:Dbac_0632, cap:CLDAP_05270, oac:Oscil6304_3621, rho:RHOM_03140, oxy:HCG48_24790, arp:NIES39_A07050, rsi:Runsl_0254, oac:Oscil6304_5106, moc:BB934_40155, lbj:LBJ_0722, tpx:Turpa_3920, bof:FQV39_14950, ter:Tery_3412, oni:Osc7112_3417, marm:YQ22_00940, arp:NIES39_E02730, rga:RGR602_CH00817, fri:FraEuI1c_6737, afla:FHG64_03380, sok:D0B54_19505, rhl:LPU83_pLPU83d0820, mpro:BJP34_29000, cpro:CPRO_04790, bpb:bpr_I1346, bcf:bcf_25655, clj:CLJU_c30620, bhu:bhn_I0545, psyr:N018_02350, peh:Spb1_23720, fsy:FsymDg_3445, nue:C5F50_10240, ccoh:SAMEA4530647_0482, bvo:Pan97_18320, abi:Aboo_0905, dpd:Deipe_3189, erm:EYR00_11420, bpro:PMF13cell1_05378, clt:CM240_2724, csh:Closa_1608, ruk:A4V00_16220, bpb:bpr_I2437, csci:HDCHBGLK_02693, rjg:CCGE525_04650, mla:Mlab_1382, cbol:CGC65_28935, syf:Synpcc7942_2454, bpb:bpr_I2906, capr:EQM14_01920, arf:AR1Y2_1817, mana:MAMMFC1_02834, sbr:SY1_03580, cfm:BJL90_02685, bfx:BC359_08535, krs:EQG70_02690, aaxa:NCTC10138_00241, mmc:Mmcs_3948, cki:Calkr_2296, saf:SULAZ_1426, byl:A4V09_12620, rus:RBI_II00196, ptu:PTUN_a1314, bhu:bhn_I2086, acac:EYQ97_15625, rix:RO1_11300, blab:EYS05_11495, ruj:E5Z56_09535, apai:APAC_2597, gsu:GSU1718, xau:Xaut_1400, star:G3545_22785, ttm:Tthe_1587, gao:A2G06_08380, rpe:RPE_1761, echi:FKX85_05945, cew:EKH84_19770, csci:HDCHBGLK_01950, carg:RSJ17_20490, ntr:B0W44_04475, hadh:FRZ61_49710, bpro:PMF13cell1_00791, pbq:C3V37_07720, paeq:R50912_01205, ave:Arcve_1131, thm:CL1_0673, anr:Ana3638_09540, plw:D5F53_14350, acel:acsn021_08320, rob:CK5_21050, hco:LOKO_01542, hsd:SD1D_0142, awo:Awo_c01820, bih:BIP78_1623, ibu:IB211_02952c, hip:CGSHiEE_04680, bpro:PMF13cell1_04066, fsa:C5Q98_00870, bhu:bhn_I1293, apv:Apar_0977, rto:RTO_17360, mla:Mlab_0185, elim:B2M23_04305, bpb:bpr_I2873, eel:EUBELI_00548, thy:A3L12_03135, cso:CLS_19480, nfn:NFRAN_1857, fpa:FPR_04280, bcel:BcellWH2_00717, bhu:bhn_I0075, bpb:bpr_I0197, kgy:EHF36_08190, bhu:bhn_I1623, bpb:bpr_I0615, csci:HDCHBGLK_02218, bhu:bhn_I1516, bpro:PMF13cell1_01362, nah:F5544_28270